lipid IVA biosynthesis (H. pylori) in Isoalcanivorax pacificus
Subsystem of Alcanivorax-pacificus (paromita98/RECONSTRUCTION-OF-GENOME-SCALE-METABOLIC-MODEL), a genome-scale metabolic model of Isoalcanivorax pacificus. It holds 6 reactions and 6 genes.

reaction | equation | compartment | EC | gene rule | PMID
rxn06729_c0: (R)-3-Hydroxytetradecanoly-[acyl-carrier-protein]:UDP-N-acetyl-glucosamine 3-O-(3-hydroxytetradecanoyl)transferase | UDP-N-acetylglucosamine + HMA → UDP-3-O-(beta-hydroxymyristoyl)-N-acetylglucosamine + ACP | cytosol | 2.3.1.129 | NZ_CP004387_1_2735761_2734994 | -
rxn03146_c0: UDP-3-O-[(3R)-3-hydroxymyristoyl]-N-acetylglucosamine amidohydrolase | H2O + UDP-3-O-(beta-hydroxymyristoyl)-N-acetylglucosamine ⇌ Acetate + UDP-3-O-(beta-hydroxymyristoyl)-D-glucosamine | cytosol | 3.5.1.108 | NZ_CP004387_1_1030826_1031731 | -
rxn06723_c0: (3R)-3-hydroxymyristoyl-[acyl-carrier protein]:UDP-3-O-[(3R)-3-hydroxymyristoyl]-alpha-D-glucosamine N-acetyltransferase | UDP-3-O-(beta-hydroxymyristoyl)-D-glucosamine + HMA → H+ + UDP-2,3-bis(3-hydroxytetradecanoyl)glucosamine + ACP | cytosol | 2.3.1.191 | NZ_CP004387_1_2737496_2736492 | -
rxn03130_c0: UDP-2,3-bis[(3R)-3-hydroxymyristoyl]-alpha-D-glucosamine 2,3-bis[(3R)-3-hydroxymyristoyl]-beta-D-glucosaminyl 1-phosphate phosphohydrolase | H2O + UDP-2,3-bis(3-hydroxytetradecanoyl)glucosamine → 2 H+ + UMP + Lipid X | cytosol | 3.6.1.54 | NZ_CP004387_1_2202507_2203241 | -
rxn03159_c0: UDP-2,3-bis(3-hydroxytetradecanoyl)glucosamine:2,3-bis-(3-hydroxytetradecanoyl)-alpha-D-glucosaminyl-1-phosphate 2,3-bis(3-hydroxytetradecanoyl)-glucosaminyltransferase | UDP-2,3-bis(3-hydroxytetradecanoyl)glucosamine + Lipid X ⇌ UDP + Lipid A disaccharide | cytosol | 2.4.1.182 | NZ_CP004387_1_2734985_2733843 | -
rxn03181_c0: ATP:2,3,2',3'-tetrakis(3-hydroxytetradecanoyl)-D-glucosaminyl-beta-D-1,6-glucosaminyl-alpha-phosphate 4-O'-phosphotransferase | ATP + Lipid A disaccharide → H+ + ADP + Lipid IV(A) | cytosol | 2.7.1.130 | NZ_CP004387_1_2216830_2216066 | -